Valine, leucine and isoleucine degradation in Capnocytophaga cynodegmi
Subsystem of 28189.7 (emmamglass/Bacterial_Pathogens_GENRE_Database), a genome-scale metabolic model of Capnocytophaga cynodegmi. It holds 15 reactions and 12 genes.
The model file names no subsystems; reactions are grouped by the subsystem or pathway that their identifiers have in BiGG, VMH, KEGG or MetaCyc, so a group may be only a fragment of its pathway.
The model names genes by KEGG entries, such as ccyn:CGC48_04435. These are probably homologs, not this organism's own genes.

1. Methylglutaconyl-Coa Hydratase, EC 4.2.1.18
   HMG-CoA <=> 3-Methylglutaconyl-CoA + H2O  (cytosol)
   Genes: ccyn:CGC48_04435

2. 2-Methylbutanoyl-Coa:(Acceptor) Oxidoreductase, EC 1.3.8.1, 1.3.99.12, 1.3.99.3
   2-Methylbutyryl-CoA + A <=> Tiglyl-CoA + AH2  (cytosol)
   Genes: fnu:FN1424 or gaa:HX109_08920 or eat:EAT1b_0815

3. 2-methylpropanoyl-CoA:(acceptor) 2,3-oxidoreductase, EC 1.3.8.1, 1.3.99.-, 1.3.99.12
   Isobutyryl-CoA + A <=> Methacrylyl-CoA + AH2  (cytosol)
   Genes: fnu:FN1424 or gaa:HX109_08920 or eat:EAT1b_0815

4. Beta-Methylcrotonyl-Coa Carboxylase, EC 6.4.1.4
   Dimethylacryloyl-CoA + ATP + H2CO3 => ADP + Phosphate + H+ + 3-Methylglutaconyl-CoA  (cytosol)
   Genes: ccyn:CGC48_07395

5. Acetyl-Coa C-Acyltransferase, EC 2.3.1.16, 2.3.1.9
   2-Methylacetoacetyl-CoA + CoA <=> Acetyl-CoA + Propionyl-CoA  (cytosol)
   Genes: ccyn:CGC48_01045

6. Valine Transaminase, EC 2.6.1.42, 2.6.1.6
   2-Oxoglutarate + L-Valine <=> L-Glutamate + 3-Methyl-2-oxobutanoate  (cytosol)
   Genes: ccyn:CGC48_00660 or ccyn:CGC48_03300

7. Isoleucine Transaminase, EC 2.6.1.42
   2-Oxoglutarate + L-Isoleucine <=> L-Glutamate + 3MOP  (cytosol)
   Genes: ccyn:CGC48_00660 or ccyn:CGC48_03300

8. BRANCHED-CHAINAMINOTRANSFERLEU-RXN, EC 2.6.1.42, 2.6.1.6, 2.6.1.67
   2-Oxoglutarate + L-Leucine <=> 4MOP + L-Glutamate  (cytosol)
   Genes: ccyn:CGC48_00660 or ccyn:CGC48_03300

9. 3-methyl-2-oxobutanoate dehydrogenase, 4-Methyl-2-oxopentanoate transforming, EC 1.2.4.4
   TPP + H+ + 4MOP <=> 3-Methyl-1-hydroxybutyl-TPP + CO2  (cytosol)
   Genes: rag:B739_1688 or sta:STHERM_c19760 or stq:Spith_2022

10. rxn07433, EC 1.2.4.4
   Lipoamide + 3-Methyl-1-hydroxybutyl-TPP <=> S-(3-Methylbutanoyl)-dihydrolipoamide-E + TPP + H+  (cytosol)
   Genes: rag:B739_1688 or sta:STHERM_c19760 or stq:Spith_2022

11. rxn07435, EC 1.2.4.4
   2-Methyl-1-hydroxybutyl-TPP + Lipoamide <=> S-(2-Methylbutanoyl)-dihydrolipoamide-E + TPP + H+  (cytosol)
   Genes: rag:B739_1688 or sta:STHERM_c19760 or stq:Spith_2022

12. 3-methyl-2-oxobutanoate dehydrogenase, 3-Methyl-2-oxopentanoate transforming, EC 1.2.4.4
   TPP + H+ + 3MOP <=> CO2 + 2-Methyl-1-hydroxybutyl-TPP  (cytosol)
   Genes: rag:B739_1688 or sta:STHERM_c19760 or stq:Spith_2022

13. 3-methyl-2-oxobutanoate dehydrogenase, 2-Methyl-1-hydroxypropyl-ThPP transforming, EC 1.2.4.4
   2-Methyl-1-hydroxypropyl-TPP + Lipoamide <=> TPP + S-(2-Methylpropionyl)-dihydrolipoamide  (cytosol)
   Genes: rag:B739_1688 or sta:STHERM_c19760 or stq:Spith_2022

14. 3-methyl-2-oxobutanoate dehydrogenase, EC 1.2.4.4
   TPP + H+ + 3-Methyl-2-oxobutanoate <=> CO2 + 2-Methyl-1-hydroxypropyl-TPP  (cytosol)
   Genes: rag:B739_1688 or sta:STHERM_c19760 or stq:Spith_2022

15. (R)-Methylmalonyl-Coa Coa-Carbonylmutase, EC 5.4.99.2
   L-methylmalonyl-CoA <=> Succinyl-CoA  (cytosol)
   Genes: ccyn:CGC48_09175

Genes: ccyn:CGC48_04435, fnu:FN1424, gaa:HX109_08920, eat:EAT1b_0815, ccyn:CGC48_07395, ccyn:CGC48_01045, ccyn:CGC48_00660, ccyn:CGC48_03300, ccyn:CGC48_09175, rag:B739_1688, sta:STHERM_c19760, stq:Spith_2022